Phosphatidylethanolamine Biosynthesis PE(22:4(7Z,10Z,13Z,16Z)/20:2(11Z,14Z)) (PW133301)

Organism: Mus musculus
Category: Metabolic
Propagated by homology from PW016608

Reactions among these elements:
1. Ethanolamine + Adenosine triphosphate => O-Phosphoethanolamine + Adenosine diphosphate + Hydrogen Ion; catalysed by Choline/ethanolamine kinase (Chka)
2. Cytidine triphosphate + O-Phosphoethanolamine => Pyrophosphate + CDP-ethanolamine; catalysed by Ethanolamine-phosphate cytidylyltransferase (Pcyt2)
3. CDP-ethanolamine + DG(22:4(7Z,10Z,13Z,16Z)/20:2(11Z,14Z)/0:0) => Cytidine monophosphate + PE(22:4(7Z,10Z,13Z,16Z)/20:2(11Z,14Z)); catalysed by Choline/ethanolaminephosphotransferase
4. PC(22:4(7Z,10Z,13Z,16Z)/20:2(11Z,14Z)) + L-Serine => Choline + PS(22:4(7Z,10Z,13Z,16Z)/20:2(11Z,14Z)); catalysed by Phosphatidylserine synthase
5. PS(22:4(7Z,10Z,13Z,16Z)/20:2(11Z,14Z)) => PE(22:4(7Z,10Z,13Z,16Z)/20:2(11Z,14Z)) + Carbon dioxide; catalysed by Phosphatidylserine decarboxylase

Proteins:
Ethanolamine-phosphate cytidylyltransferase (Pcyt2, Q922E4)

Metabolites:
Adenosine diphosphate; Adenosine triphosphate; Carbon dioxide; CDP-ethanolamine; Choline; Cytidine monophosphate; Cytidine triphosphate; DG(22:4(7Z,10Z,13Z,16Z)/20:2(11Z,14Z)/0:0); Ethanolamine; Hydrogen Ion; L-Serine; O-Phosphoethanolamine; PC(22:4(7Z,10Z,13Z,16Z)/20:2(11Z,14Z)); PE(22:4(7Z,10Z,13Z,16Z)/20:2(11Z,14Z)); Phosphatidylcholine; PS(22:4(7Z,10Z,13Z,16Z)/20:2(11Z,14Z)); Pyrophosphate

Description:
Phosphatidylethanolamines (PE) are a class of phospholipids that incorporate a phosphoric acid headgroup into a diacylglycerol backbone. They are the second most abundant phospholipid in eukaryotic cell membranes, and contrary to phosphatidylcholine, it is concentrated with phosphatidylserine in the cell membrane's inner leaflet. In Homo sapiens, there exist two phosphatidylethanolamine biosynthesis pathways. In the visualization, all enzymes that are dark green in colour are membrane-localized. The first pathway synthesizes phosphatidylethanolamine from ethanolamine via the Kennedy pathway. First, the cytosol-localized enzyme choline/ethanolamine kinase catalyzes the conversion of choline into phosphocholine. Second, choline-phosphate cytidylyltransferase, localized to the endoplasmic reticulum membrane, catalyzes the conversion of phosphocholine to CDP-choline. Last, choline/ethanolaminephosphotransferase catalyzes phosphatidylcholine biosynthesis from CDP-choline. It requires either magnesium or manganese ions as cofactors. Phosphatidylethanolamine is also synthesized from phosphatidylserine at the mitochondrial inner membrane by phosphatidylserine decarboxylase. Phosphatidylserine, itself, is synthesized using a base-exchange reaction with phosphatidylcholine. This reaction is catalyzed by phosphatidylserine synthase which is located in the endoplasmic reticulum membrane.